PlantCoreMetabolism v2.0.0 (sshameer/DielLeafModeling): argininebiosynthesisI
Organism: an organism or community that the file does not name
3 reactions.

- L-ORNITHINE + CARBAMOYL-P <=> H+ + L-CITRULLINE + Pi in the plastid. ORNCARBAMTRANSFER-RXN:Ornithine carbamoyltransferase (EC 2.1.3.3), no gene assigned.
- 0.9 ATP + 0.1 aATP + L-ASPARTATE + L-CITRULLINE => 1.55 H+ + AMP + 0.45 bPPI + L-ARGININO-SUCCINATE + 0.55 PPi in the plastid. ARGSUCCINSYN-RXN:argininosuccinate synthetase (EC 6.3.4.5), no gene assigned.
- L-ARGININO-SUCCINATE => 0.07 ARG + 0.93 L-Arginine + Fumarate + 0.07 H+ in the plastid. ARGSUCCINLYA-RXN:Argininosuccinate lyase (EC 4.3.2.1), no gene assigned.